Propanoate metabolism in an organism or community that the file does not name
Subsystem of 1496.3137.PATRIC.KEGGprot.bhi (csbl/cdifficile_diet_interactions), a genome-scale metabolic model of an organism or community that the file does not name. It holds 8 reactions and 13 genes.
The model file names no subsystems; reactions are grouped by the subsystem or pathway that their identifiers have in BiGG, VMH, KEGG or MetaCyc, so a group may be only a fragment of its pathway.
Gene identifiers with a prefix, such as tgg:A3K92_07265, appear to be sequence matches in KEGG and can belong to other species.

reaction | equation | compartment | EC | gene rule | PMID
Propanoate:CoA ligase (ADP-forming) | Propionate + ATP + CoA <=> ADP + Phosphate + Propionyl-CoA | cytosol | 6.2.1.13 | tgg:A3K92_07265 | -
PTAALT-RXN | Phosphate + Propionyl-CoA <=> Propionyl phosphate + CoA | cytosol | 2.3.1.-, 2.3.1.222, 2.3.1.8 | pdc:CDIF630_02124 or rtg:NCTC13098_06494 or cdc:CD196_2524 | -
ATP:propanoate phosphotransferase | ATP + Propionate <=> ADP + Propionyl phosphate | cytosol | 2.7.2.1, 2.7.2.15 | cdf:CD630_11750 | -
Lactoyl-CoA hydro-lyase | Lactoyl-CoA <=> H2O + Acrylyl-CoA | cytosol | 4.2.1.54 | meg:DKB62_04100 or dmi:Desmer_1800 or cno:NT01CX_2368 | -
Acetoacetyl-CoA:acetate CoA-transferase | Acetate + Acetoacetyl-CoA <=> Acetyl-CoA + Acetoacetate | cytosol | 2.8.3.-, 2.8.3.8 | cdf:CD630_26780 or cdc:CD196_2518 | -
2-Hydroxybutyrate:NAD+ oxidoreductase | 2-Hydroxybutyrate + NAD <=> NADH + H+ + 2-Oxobutyrate | cytosol | 1.1.1.27 | cdc:CD196_2027 | -
Propane-1,3-diol:NAD+ 1-oxidoreductase | Propanal + NADH + H+ <=> Optal + NAD | cytosol | 1.1.1.1, 1.1.1.202 | pdc:CDIF630_02111 | -
Glycerone-Phosphate Phosphate-Lyase (Methylglyoxal-Forming) | Glycerone-phosphate => Phosphate + 2-Oxopropanal | cytosol | 4.2.3.3 | cdf:CD630_11530 | -